Central Metabolism in an organism or community that the file does not name
Subsystem of 4359 (SBRG/Pseudomonas_putida_GEMs), a genome-scale metabolic model of an organism or community that the file does not name. It holds 4 reactions and 6 genes.
The model file names no subsystems; reactions are grouped by the subsystem or pathway that their identifiers have in BiGG, VMH, KEGG or MetaCyc, so a group may be only a fragment of its pathway.

1. 3 oxoacid CoA transferase Succinyl CoA acetoacetate (OCOAT1), EC 2.8.3.5
   Acetoacetate + Succinyl-CoA -> Acetoacetyl-CoA + Succinate  (cytosol)
   Genes: 12633_02862

2. 3-oxoacid CoA-transferase (Succinyl-CoA: 4-hydroxybutanoate) (OCOAT3r)
   Gamma-hydroxybutyrate + Succinyl-CoA <-> 4-Hydroxybutanoyl-CoA + Succinate  (cytosol)
   Genes: Gmet_2054 or Gmet_3294 or Gmet_3304

3. Gamma-hydroxybutyrate dehydrogenase (NADPH) (GHBDHy), EC 1.1.1.-
   H+ + NADPH + Succinic semialdehyde <-> Gamma-hydroxybutyrate + NADP+  (cytosol)
   Genes: ghr [Gmet_3011]

4. 1,3-propanediol dehydrogenase (13PPDH), EC 1.1.1.202
   3-Hydroxypropanal + H+ + NADH -> 1,3-Propanediol + NAD+  (cytosol)
   Genes: 12633_02167